L-arginine degradation VI (arginase 2 pathway) in an organism or community that the file does not name
Subsystem of Soybean_GSMM (LucianaMartins26/DielModels), a genome-scale metabolic model of an organism or community that the file does not name. It holds 3 reactions.
The model file names no subsystems; reactions are grouped by the subsystem or pathway that their identifiers have in BiGG, VMH, KEGG or MetaCyc, so a group may be only a fragment of its pathway.

reaction | equation | compartment | EC | gene rule | PMID
L-glutamate 5-semialdehyde dehydratase (spontaneous) | (S)-1-pyrroline-5-carboxylate + H+ + H2O <-> L-Glutamate5-semialdehyde | cytosol | - | - | -
L-glutamate 5-semialdehyde dehydratase (spontaneous) | (S)-1-pyrroline-5-carboxylate + H+ + H2O <-> L-glutamate-5-semialdehyde | mitochondrion | - | - | -
L-glutamate 5-semialdehyde dehydratase (spontaneous) | (S)-1-pyrroline-5-carboxylate + H+ + H2O <-> L-glutamate-5-semialdehyde | compartment p | - | - | -